cardiolipin synthase c (part 2 of 4)

Organism: not recorded

Reactions catalysed
PG(16:1(9Z)/16:1(9Z)) + PE(16:0/15:0cycw5) => Ethanolamine + CL(16:0/15:0cycw5/16:1(9Z)/16:1(9Z))
PG(17:0cycw7/15:0cycw5) + PE(16:0/15:0cycw5) => Ethanolamine + CL(16:0/15:0cycw5/17:0cycw7/15:0cycw5)
PG(17:0cycw7/16:0) + PE(16:0/15:0cycw5) => Ethanolamine + CL(16:0/15:0cycw5/17:0cycw7/16:0)
PG(17:0cycw7/17:0cycw7) + PE(16:0/15:0cycw5) => Ethanolamine + CL(16:0/15:0cycw5/17:0cycw7/17:0cycw7)
PG(18:1(9Z)/15:0cycw5) + PE(16:0/15:0cycw5) => Ethanolamine + CL(16:0/15:0cycw5/18:1(9Z)/15:0cycw5)
PG(17:0cycw7/17:0cycw7) + PE(18:1(9Z)/19:0cycw7) => Ethanolamine + CL(18:1(9Z)/19:0cycw7/17:0cycw7/17:0cycw7)
PG(17:0cycw7/18:1(9Z)) + PE(18:1(9Z)/19:0cycw7) => Ethanolamine + CL(18:1(9Z)/19:0cycw7/17:0cycw7/18:1(9Z))
PG(18:1(9Z)/16:0) + PE(16:0/15:0cycw5) => Ethanolamine + CL(16:0/15:0cycw5/18:1(9Z)/16:0)
PG(18:1(9Z)/18:1(9Z)) + PE(16:0/15:0cycw5) => Ethanolamine + CL(16:0/15:0cycw5/18:1(9Z)/18:1(9Z))
PG(18:1(9Z)/14:0) + PE(18:1(9Z)/19:0cycw7) => Ethanolamine + CL(18:1(9Z)/19:0cycw7/18:1(9Z)/14:0)
PG(19:0cycw7/15:0cycw5) + PE(16:0/15:0cycw5) => Ethanolamine + CL(16:0/15:0cycw5/19:0cycw7/15:0cycw5)
PG(19:0cycw7/16:0) + PE(16:0/15:0cycw5) => Ethanolamine + CL(16:0/15:0cycw5/19:0cycw7/16:0)
PG(19:0cycw7/19:0cycw7) + PE(16:0/15:0cycw5) => Ethanolamine + CL(16:0/15:0cycw5/19:0cycw7/19:0cycw7)
PG(18:1(9Z)/17:0cycw7) + PE(18:1(9Z)/19:0cycw7) => Ethanolamine + CL(18:1(9Z)/19:0cycw7/18:1(9Z)/17:0cycw7)
PG(19:0cycw7/14:0) + PE(18:1(9Z)/19:0cycw7) => Ethanolamine + CL(18:1(9Z)/19:0cycw7/19:0cycw7/14:0)
PG(14:0/14:0) + PE(16:0/16:0) => Ethanolamine + CL(16:0/16:0/14:0/14:0)
PG(14:0/17:0cycw7) + PE(19:0cycw7/14:0) => Ethanolamine + CL(19:0cycw7/14:0/14:0/17:0cycw7)
PG(14:0/16:1(9Z)) + PE(16:0/16:0) => Ethanolamine + CL(16:0/16:0/14:0/16:1(9Z))
PG(14:0/19:0cycw7) + PE(19:0cycw7/14:0) => Ethanolamine + CL(19:0cycw7/14:0/14:0/19:0cycw7)
PG(14:0/17:0cycw7) + PE(16:0/16:0) => Ethanolamine + CL(16:0/16:0/14:0/17:0cycw7)
PG(14:0/18:1(9Z)) + PE(16:0/16:0) => Ethanolamine + CL(16:0/16:0/14:0/18:1(9Z))
PG(14:0/19:0cycw7) + PE(16:0/16:0) => Ethanolamine + CL(16:0/16:0/14:0/19:0cycw7)
PG(16:0/17:0cycw7) + PE(16:0/16:0) => Ethanolamine + CL(16:0/16:0/16:0/17:0cycw7)
PG(16:0/18:1(9Z)) + PE(16:0/16:0) => Ethanolamine + CL(16:0/16:0/16:0/18:1(9Z))
PG(16:0/19:0cycw7) + PE(16:0/16:0) => Ethanolamine + CL(16:0/16:0/16:0/19:0cycw7)
PG(16:1(9Z)/14:0) + PE(16:0/16:0) => Ethanolamine + CL(16:0/16:0/16:1(9Z)/14:0)
PG(16:1(9Z)/15:0cycw5) + PE(16:0/16:0) => Ethanolamine + CL(16:0/16:0/16:1(9Z)/15:0cycw5)
PG(17:0cycw7/14:0) + PE(19:0cycw7/14:0) => Ethanolamine + CL(19:0cycw7/14:0/17:0cycw7/14:0)
PG(17:0cycw7/17:0cycw7) + PE(19:0cycw7/14:0) => Ethanolamine + CL(19:0cycw7/14:0/17:0cycw7/17:0cycw7)
PG(16:1(9Z)/16:0) + PE(16:0/16:0) => Ethanolamine + CL(16:0/16:0/16:1(9Z)/16:0)
PG(16:1(9Z)/16:1(9Z)) + PE(16:0/16:0) => Ethanolamine + CL(16:0/16:0/16:1(9Z)/16:1(9Z))
PG(18:1(9Z)/14:0) + PE(16:0/16:0) => Ethanolamine + CL(16:0/16:0/18:1(9Z)/14:0)
PG(16:1(9Z)/17:0cycw7) + PE(16:0/16:0) => Ethanolamine + CL(16:0/16:0/16:1(9Z)/17:0cycw7)
PG(16:1(9Z)/18:1(9Z)) + PE(16:0/16:0) => Ethanolamine + CL(16:0/16:0/16:1(9Z)/18:1(9Z))
PG(16:1(9Z)/19:0cycw7) + PE(16:0/16:0) => Ethanolamine + CL(16:0/16:0/16:1(9Z)/19:0cycw7)
PG(17:0cycw7/14:0) + PE(16:0/16:0) => Ethanolamine + CL(16:0/16:0/17:0cycw7/14:0)
PG(17:0cycw7/15:0cycw5) + PE(16:0/16:0) => Ethanolamine + CL(16:0/16:0/17:0cycw7/15:0cycw5)
PG(17:0cycw7/16:0) + PE(16:0/16:0) => Ethanolamine + CL(16:0/16:0/17:0cycw7/16:0)
PG(17:0cycw7/16:1(9Z)) + PE(16:0/16:0) => Ethanolamine + CL(16:0/16:0/17:0cycw7/16:1(9Z))
PG(17:0cycw7/17:0cycw7) + PE(16:0/16:0) => Ethanolamine + CL(16:0/16:0/17:0cycw7/17:0cycw7)
PG(19:0cycw7/14:0) + PE(19:0cycw7/14:0) => Ethanolamine + CL(19:0cycw7/14:0/19:0cycw7/14:0)
PG(14:0/15:0cycw5) + PE(19:0cycw7/15:0cycw5) => Ethanolamine + CL(19:0cycw7/15:0cycw5/14:0/15:0cycw5)
PG(17:0cycw7/18:1(9Z)) + PE(16:0/16:0) => Ethanolamine + CL(16:0/16:0/17:0cycw7/18:1(9Z))
PG(17:0cycw7/19:0cycw7) + PE(16:0/16:0) => Ethanolamine + CL(16:0/16:0/17:0cycw7/19:0cycw7)
PG(18:1(9Z)/15:0cycw5) + PE(16:0/16:0) => Ethanolamine + CL(16:0/16:0/18:1(9Z)/15:0cycw5)
PG(18:1(9Z)/16:0) + PE(16:0/16:0) => Ethanolamine + CL(16:0/16:0/18:1(9Z)/16:0)
PG(18:1(9Z)/16:1(9Z)) + PE(16:0/16:0) => Ethanolamine + CL(16:0/16:0/18:1(9Z)/16:1(9Z))
PG(18:1(9Z)/17:0cycw7) + PE(16:0/16:0) => Ethanolamine + CL(16:0/16:0/18:1(9Z)/17:0cycw7)
PG(18:1(9Z)/18:1(9Z)) + PE(16:0/16:0) => Ethanolamine + CL(16:0/16:0/18:1(9Z)/18:1(9Z))
PG(18:1(9Z)/19:0cycw7) + PE(16:0/16:0) => Ethanolamine + CL(16:0/16:0/18:1(9Z)/19:0cycw7)
PG(19:0cycw7/14:0) + PE(16:0/16:0) => Ethanolamine + CL(16:0/16:0/19:0cycw7/14:0)
PG(19:0cycw7/15:0cycw5) + PE(16:0/16:0) => Ethanolamine + CL(16:0/16:0/19:0cycw7/15:0cycw5)
PG(19:0cycw7/16:0) + PE(16:0/16:0) => Ethanolamine + CL(16:0/16:0/19:0cycw7/16:0)
PG(19:0cycw7/16:1(9Z)) + PE(16:0/16:0) => Ethanolamine + CL(16:0/16:0/19:0cycw7/16:1(9Z))
PG(19:0cycw7/17:0cycw7) + PE(16:0/16:0) => Ethanolamine + CL(16:0/16:0/19:0cycw7/17:0cycw7)
PG(19:0cycw7/18:1(9Z)) + PE(16:0/16:0) => Ethanolamine + CL(16:0/16:0/19:0cycw7/18:1(9Z))
PG(14:0/19:0cycw7) + PE(19:0cycw7/15:0cycw5) => Ethanolamine + CL(19:0cycw7/15:0cycw5/14:0/19:0cycw7)
PG(15:0cycw5/14:0) + PE(19:0cycw7/15:0cycw5) => Ethanolamine + CL(19:0cycw7/15:0cycw5/15:0cycw5/14:0)
PG(14:0/14:0) + PE(16:0/16:1(9Z)) => Ethanolamine + CL(16:0/16:1(9Z)/14:0/14:0)
PG(14:0/16:0) + PE(16:0/16:1(9Z)) => Ethanolamine + CL(16:0/16:1(9Z)/14:0/16:0)
PG(14:0/16:1(9Z)) + PE(16:0/16:1(9Z)) => Ethanolamine + CL(16:0/16:1(9Z)/14:0/16:1(9Z))
PG(16:0/14:0) + PE(16:0/16:1(9Z)) => Ethanolamine + CL(16:0/16:1(9Z)/16:0/14:0)
PG(16:0/16:1(9Z)) + PE(16:0/16:1(9Z)) => Ethanolamine + CL(16:0/16:1(9Z)/16:0/16:1(9Z))
PG(15:0cycw5/17:0cycw7) + PE(19:0cycw7/15:0cycw5) => Ethanolamine + CL(19:0cycw7/15:0cycw5/15:0cycw5/17:0cycw7)
PG(16:0/19:0cycw7) + PE(19:0cycw7/15:0cycw5) => Ethanolamine + CL(19:0cycw7/15:0cycw5/16:0/19:0cycw7)
PG(16:1(9Z)/19:0cycw7) + PE(19:0cycw7/15:0cycw5) => Ethanolamine + CL(19:0cycw7/15:0cycw5/16:1(9Z)/19:0cycw7)
PG(17:0cycw7/15:0cycw5) + PE(19:0cycw7/15:0cycw5) => Ethanolamine + CL(19:0cycw7/15:0cycw5/17:0cycw7/15:0cycw5)
PG(17:0cycw7/17:0cycw7) + PE(19:0cycw7/15:0cycw5) => Ethanolamine + CL(19:0cycw7/15:0cycw5/17:0cycw7/17:0cycw7)
PG(16:0/17:0cycw7) + PE(16:0/16:1(9Z)) => Ethanolamine + CL(16:0/16:1(9Z)/16:0/17:0cycw7)
PG(18:1(9Z)/19:0cycw7) + PE(19:0cycw7/15:0cycw5) => Ethanolamine + CL(19:0cycw7/15:0cycw5/18:1(9Z)/19:0cycw7)
PG(16:0/18:1(9Z)) + PE(16:0/16:1(9Z)) => Ethanolamine + CL(16:0/16:1(9Z)/16:0/18:1(9Z))
PG(16:0/19:0cycw7) + PE(16:0/16:1(9Z)) => Ethanolamine + CL(16:0/16:1(9Z)/16:0/19:0cycw7)
PG(16:1(9Z)/14:0) + PE(16:0/16:1(9Z)) => Ethanolamine + CL(16:0/16:1(9Z)/16:1(9Z)/14:0)
PG(16:1(9Z)/16:0) + PE(16:0/16:1(9Z)) => Ethanolamine + CL(16:0/16:1(9Z)/16:1(9Z)/16:0)
PG(19:0cycw7/14:0) + PE(19:0cycw7/15:0cycw5) => Ethanolamine + CL(19:0cycw7/15:0cycw5/19:0cycw7/14:0)
PG(19:0cycw7/15:0cycw5) + PE(19:0cycw7/15:0cycw5) => Ethanolamine + CL(19:0cycw7/15:0cycw5/19:0cycw7/15:0cycw5)
PG(16:1(9Z)/16:1(9Z)) + PE(16:0/16:1(9Z)) => Ethanolamine + CL(16:0/16:1(9Z)/16:1(9Z)/16:1(9Z))
PG(16:1(9Z)/17:0cycw7) + PE(16:0/16:1(9Z)) => Ethanolamine + CL(16:0/16:1(9Z)/16:1(9Z)/17:0cycw7)
PG(16:1(9Z)/18:1(9Z)) + PE(16:0/16:1(9Z)) => Ethanolamine + CL(16:0/16:1(9Z)/16:1(9Z)/18:1(9Z))
PG(16:1(9Z)/19:0cycw7) + PE(16:0/16:1(9Z)) => Ethanolamine + CL(16:0/16:1(9Z)/16:1(9Z)/19:0cycw7)
PG(17:0cycw7/16:0) + PE(16:0/16:1(9Z)) => Ethanolamine + CL(16:0/16:1(9Z)/17:0cycw7/16:0)
PG(19:0cycw7/16:0) + PE(19:0cycw7/15:0cycw5) => Ethanolamine + CL(19:0cycw7/15:0cycw5/19:0cycw7/16:0)
PG(19:0cycw7/16:1(9Z)) + PE(19:0cycw7/15:0cycw5) => Ethanolamine + CL(19:0cycw7/15:0cycw5/19:0cycw7/16:1(9Z))
PG(19:0cycw7/18:1(9Z)) + PE(19:0cycw7/15:0cycw5) => Ethanolamine + CL(19:0cycw7/15:0cycw5/19:0cycw7/18:1(9Z))
PG(19:0cycw7/19:0cycw7) + PE(19:0cycw7/15:0cycw5) => Ethanolamine + CL(19:0cycw7/15:0cycw5/19:0cycw7/19:0cycw7)
PG(14:0/14:0) + PE(19:0cycw7/16:0) => Ethanolamine + CL(19:0cycw7/16:0/14:0/14:0)
PG(14:0/16:0) + PE(19:0cycw7/16:0) => Ethanolamine + CL(19:0cycw7/16:0/14:0/16:0)
PG(14:0/19:0cycw7) + PE(19:0cycw7/16:0) => Ethanolamine + CL(19:0cycw7/16:0/14:0/19:0cycw7)
PG(16:0/14:0) + PE(19:0cycw7/16:0) => Ethanolamine + CL(19:0cycw7/16:0/16:0/14:0)
PG(16:0/17:0cycw7) + PE(19:0cycw7/16:0) => Ethanolamine + CL(19:0cycw7/16:0/16:0/17:0cycw7)
PG(17:0cycw7/16:1(9Z)) + PE(16:0/16:1(9Z)) => Ethanolamine + CL(16:0/16:1(9Z)/17:0cycw7/16:1(9Z))
PG(16:1(9Z)/19:0cycw7) + PE(19:0cycw7/16:0) => Ethanolamine + CL(19:0cycw7/16:0/16:1(9Z)/19:0cycw7)
PG(17:0cycw7/17:0cycw7) + PE(16:0/16:1(9Z)) => Ethanolamine + CL(16:0/16:1(9Z)/17:0cycw7/17:0cycw7)
PG(18:1(9Z)/16:0) + PE(16:0/16:1(9Z)) => Ethanolamine + CL(16:0/16:1(9Z)/18:1(9Z)/16:0)
PG(18:1(9Z)/16:1(9Z)) + PE(16:0/16:1(9Z)) => Ethanolamine + CL(16:0/16:1(9Z)/18:1(9Z)/16:1(9Z))
PG(18:1(9Z)/18:1(9Z)) + PE(16:0/16:1(9Z)) => Ethanolamine + CL(16:0/16:1(9Z)/18:1(9Z)/18:1(9Z))
PG(17:0cycw7/16:0) + PE(19:0cycw7/16:0) => Ethanolamine + CL(19:0cycw7/16:0/17:0cycw7/16:0)
PG(17:0cycw7/17:0cycw7) + PE(19:0cycw7/16:0) => Ethanolamine + CL(19:0cycw7/16:0/17:0cycw7/17:0cycw7)
PG(17:0cycw7/19:0cycw7) + PE(19:0cycw7/16:0) => Ethanolamine + CL(19:0cycw7/16:0/17:0cycw7/19:0cycw7)
PG(18:1(9Z)/19:0cycw7) + PE(19:0cycw7/16:0) => Ethanolamine + CL(19:0cycw7/16:0/18:1(9Z)/19:0cycw7)
PG(19:0cycw7/16:0) + PE(16:0/16:1(9Z)) => Ethanolamine + CL(16:0/16:1(9Z)/19:0cycw7/16:0)
PG(19:0cycw7/16:1(9Z)) + PE(16:0/16:1(9Z)) => Ethanolamine + CL(16:0/16:1(9Z)/19:0cycw7/16:1(9Z))
PG(19:0cycw7/19:0cycw7) + PE(16:0/16:1(9Z)) => Ethanolamine + CL(16:0/16:1(9Z)/19:0cycw7/19:0cycw7)
PG(14:0/16:0) + PE(16:0/17:0cycw7) => Ethanolamine + CL(16:0/17:0cycw7/14:0/16:0)
PG(14:0/17:0cycw7) + PE(16:0/17:0cycw7) => Ethanolamine + CL(16:0/17:0cycw7/14:0/17:0cycw7)
PG(19:0cycw7/14:0) + PE(19:0cycw7/16:0) => Ethanolamine + CL(19:0cycw7/16:0/19:0cycw7/14:0)
PG(19:0cycw7/16:1(9Z)) + PE(19:0cycw7/16:0) => Ethanolamine + CL(19:0cycw7/16:0/19:0cycw7/16:1(9Z))
PG(16:0/14:0) + PE(16:0/17:0cycw7) => Ethanolamine + CL(16:0/17:0cycw7/16:0/14:0)
PG(16:0/17:0cycw7) + PE(16:0/17:0cycw7) => Ethanolamine + CL(16:0/17:0cycw7/16:0/17:0cycw7)
PE(16:0/17:0cycw7) + PG(16:1(9Z)/16:1(9Z)) => CL(16:0/17:0cycw7/16:1(9Z)/16:1(9Z)) + Ethanolamine
PG(16:1(9Z)/17:0cycw7) + PE(16:0/17:0cycw7) => Ethanolamine + CL(16:0/17:0cycw7/16:1(9Z)/17:0cycw7)
PG(17:0cycw7/14:0) + PE(16:0/17:0cycw7) => Ethanolamine + CL(16:0/17:0cycw7/17:0cycw7/14:0)
PG(17:0cycw7/16:1(9Z)) + PE(16:0/17:0cycw7) => Ethanolamine + CL(16:0/17:0cycw7/17:0cycw7/16:1(9Z))
PG(17:0cycw7/18:1(9Z)) + PE(16:0/17:0cycw7) => Ethanolamine + CL(16:0/17:0cycw7/17:0cycw7/18:1(9Z))
PG(17:0cycw7/19:0cycw7) + PE(16:0/17:0cycw7) => Ethanolamine + CL(16:0/17:0cycw7/17:0cycw7/19:0cycw7)
PG(18:1(9Z)/17:0cycw7) + PE(16:0/17:0cycw7) => Ethanolamine + CL(16:0/17:0cycw7/18:1(9Z)/17:0cycw7)
PG(17:0cycw7/17:0cycw7) + PE(16:0/17:0cycw7) => Ethanolamine + CL(16:0/17:0cycw7/17:0cycw7/17:0cycw7)
PG(18:1(9Z)/18:1(9Z)) + PE(16:0/17:0cycw7) => Ethanolamine + CL(16:0/17:0cycw7/18:1(9Z)/18:1(9Z))
PG(19:0cycw7/17:0cycw7) + PE(16:0/17:0cycw7) => Ethanolamine + CL(16:0/17:0cycw7/19:0cycw7/17:0cycw7)
PG(19:0cycw7/19:0cycw7) + PE(16:0/17:0cycw7) => Ethanolamine + CL(16:0/17:0cycw7/19:0cycw7/19:0cycw7)
PG(14:0/14:0) + PE(16:0/18:1(9Z)) => CL(16:0/18:1(9Z)/14:0/14:0) + Ethanolamine
PG(14:0/16:0) + PE(16:0/18:1(9Z)) => Ethanolamine + CL(16:0/18:1(9Z)/14:0/16:0)
PG(14:0/18:1(9Z)) + PE(16:0/18:1(9Z)) => Ethanolamine + CL(16:0/18:1(9Z)/14:0/18:1(9Z))
PG(16:0/14:0) + PE(16:0/18:1(9Z)) => Ethanolamine + CL(16:0/18:1(9Z)/16:0/14:0)
PG(16:0/17:0cycw7) + PE(16:0/18:1(9Z)) => Ethanolamine + CL(16:0/18:1(9Z)/16:0/17:0cycw7)
PG(16:0/18:1(9Z)) + PE(16:0/18:1(9Z)) => Ethanolamine + CL(16:0/18:1(9Z)/16:0/18:1(9Z))
PG(16:0/19:0cycw7) + PE(16:0/18:1(9Z)) => Ethanolamine + CL(16:0/18:1(9Z)/16:0/19:0cycw7)
PG(16:1(9Z)/16:1(9Z)) + PE(16:0/18:1(9Z)) => CL(16:0/18:1(9Z)/16:1(9Z)/16:1(9Z)) + Ethanolamine
PG(16:1(9Z)/18:1(9Z)) + PE(16:0/18:1(9Z)) => Ethanolamine + CL(16:0/18:1(9Z)/16:1(9Z)/18:1(9Z))
PG(17:0cycw7/16:0) + PE(16:0/18:1(9Z)) => Ethanolamine + CL(16:0/18:1(9Z)/17:0cycw7/16:0)
PG(17:0cycw7/17:0cycw7) + PE(16:0/18:1(9Z)) => Ethanolamine + CL(16:0/18:1(9Z)/17:0cycw7/17:0cycw7)
PG(17:0cycw7/18:1(9Z)) + PE(16:0/18:1(9Z)) => Ethanolamine + CL(16:0/18:1(9Z)/17:0cycw7/18:1(9Z))
PG(18:1(9Z)/14:0) + PE(16:0/18:1(9Z)) => Ethanolamine + CL(16:0/18:1(9Z)/18:1(9Z)/14:0)
PG(18:1(9Z)/16:0) + PE(16:0/18:1(9Z)) => Ethanolamine + CL(16:0/18:1(9Z)/18:1(9Z)/16:0)
PG(18:1(9Z)/16:1(9Z)) + PE(16:0/18:1(9Z)) => Ethanolamine + CL(16:0/18:1(9Z)/18:1(9Z)/16:1(9Z))
PG(18:1(9Z)/17:0cycw7) + PE(16:0/18:1(9Z)) => Ethanolamine + CL(16:0/18:1(9Z)/18:1(9Z)/17:0cycw7)
PG(18:1(9Z)/18:1(9Z)) + PE(16:0/18:1(9Z)) => Ethanolamine + CL(16:0/18:1(9Z)/18:1(9Z)/18:1(9Z))
PG(19:0cycw7/17:0cycw7) + PE(19:0cycw7/16:0) => Ethanolamine + CL(19:0cycw7/16:0/19:0cycw7/17:0cycw7)
PG(19:0cycw7/18:1(9Z)) + PE(19:0cycw7/16:0) => Ethanolamine + CL(19:0cycw7/16:0/19:0cycw7/18:1(9Z))
PG(14:0/14:0) + PE(19:0cycw7/16:1(9Z)) => Ethanolamine + CL(19:0cycw7/16:1(9Z)/14:0/14:0)
PG(14:0/16:1(9Z)) + PE(19:0cycw7/16:1(9Z)) => Ethanolamine + CL(19:0cycw7/16:1(9Z)/14:0/16:1(9Z))
PG(14:0/19:0cycw7) + PE(19:0cycw7/16:1(9Z)) => Ethanolamine + CL(19:0cycw7/16:1(9Z)/14:0/19:0cycw7)
PG(16:1(9Z)/14:0) + PE(19:0cycw7/16:1(9Z)) => Ethanolamine + CL(19:0cycw7/16:1(9Z)/16:1(9Z)/14:0)
PG(18:1(9Z)/19:0cycw7) + PE(16:0/18:1(9Z)) => Ethanolamine + CL(16:0/18:1(9Z)/18:1(9Z)/19:0cycw7)
PG(19:0cycw7/16:0) + PE(16:0/18:1(9Z)) => Ethanolamine + CL(16:0/18:1(9Z)/19:0cycw7/16:0)
PG(19:0cycw7/18:1(9Z)) + PE(16:0/18:1(9Z)) => Ethanolamine + CL(16:0/18:1(9Z)/19:0cycw7/18:1(9Z))
PG(19:0cycw7/19:0cycw7) + PE(16:0/18:1(9Z)) => Ethanolamine + CL(16:0/18:1(9Z)/19:0cycw7/19:0cycw7)
PG(14:0/14:0) + PE(16:0/19:0cycw7) => Ethanolamine + CL(16:0/19:0cycw7/14:0/14:0)
PG(16:1(9Z)/17:0cycw7) + PE(19:0cycw7/16:1(9Z)) => Ethanolamine + CL(19:0cycw7/16:1(9Z)/16:1(9Z)/17:0cycw7)
PG(17:0cycw7/16:1(9Z)) + PE(19:0cycw7/16:1(9Z)) => Ethanolamine + CL(19:0cycw7/16:1(9Z)/17:0cycw7/16:1(9Z))
PG(17:0cycw7/17:0cycw7) + PE(19:0cycw7/16:1(9Z)) => Ethanolamine + CL(19:0cycw7/16:1(9Z)/17:0cycw7/17:0cycw7)
PG(17:0cycw7/19:0cycw7) + PE(19:0cycw7/16:1(9Z)) => Ethanolamine + CL(19:0cycw7/16:1(9Z)/17:0cycw7/19:0cycw7)
PG(18:1(9Z)/19:0cycw7) + PE(19:0cycw7/16:1(9Z)) => Ethanolamine + CL(19:0cycw7/16:1(9Z)/18:1(9Z)/19:0cycw7)
PG(19:0cycw7/14:0) + PE(19:0cycw7/16:1(9Z)) => Ethanolamine + CL(19:0cycw7/16:1(9Z)/19:0cycw7/14:0)
PG(14:0/16:0) + PE(16:0/19:0cycw7) => Ethanolamine + CL(16:0/19:0cycw7/14:0/16:0)
PG(14:0/19:0cycw7) + PE(16:0/19:0cycw7) => Ethanolamine + CL(16:0/19:0cycw7/14:0/19:0cycw7)
PG(16:0/14:0) + PE(16:0/19:0cycw7) => Ethanolamine + CL(16:0/19:0cycw7/16:0/14:0)
PG(16:0/17:0cycw7) + PE(16:0/19:0cycw7) => Ethanolamine + CL(16:0/19:0cycw7/16:0/17:0cycw7)
PG(16:1(9Z)/16:1(9Z)) + PE(16:0/19:0cycw7) => Ethanolamine + CL(16:0/19:0cycw7/16:1(9Z)/16:1(9Z))
PG(19:0cycw7/16:1(9Z)) + PE(19:0cycw7/16:1(9Z)) => Ethanolamine + CL(19:0cycw7/16:1(9Z)/19:0cycw7/16:1(9Z))
PG(19:0cycw7/17:0cycw7) + PE(19:0cycw7/16:1(9Z)) => Ethanolamine + CL(19:0cycw7/16:1(9Z)/19:0cycw7/17:0cycw7)
PG(19:0cycw7/18:1(9Z)) + PE(19:0cycw7/16:1(9Z)) => Ethanolamine + CL(19:0cycw7/16:1(9Z)/19:0cycw7/18:1(9Z))
PG(14:0/14:0) + PE(19:0cycw7/17:0cycw7) => Ethanolamine + CL(19:0cycw7/17:0cycw7/14:0/14:0)
PG(16:1(9Z)/19:0cycw7) + PE(16:0/19:0cycw7) => Ethanolamine + CL(16:0/19:0cycw7/16:1(9Z)/19:0cycw7)
PG(17:0cycw7/16:0) + PE(16:0/19:0cycw7) => Ethanolamine + CL(16:0/19:0cycw7/17:0cycw7/16:0)
PG(17:0cycw7/17:0cycw7) + PE(16:0/19:0cycw7) => Ethanolamine + CL(16:0/19:0cycw7/17:0cycw7/17:0cycw7)
PG(17:0cycw7/19:0cycw7) + PE(16:0/19:0cycw7) => Ethanolamine + CL(16:0/19:0cycw7/17:0cycw7/19:0cycw7)
PG(18:1(9Z)/18:1(9Z)) + PE(16:0/19:0cycw7) => Ethanolamine + CL(16:0/19:0cycw7/18:1(9Z)/18:1(9Z))
PE(19:0cycw7/17:0cycw7) + PG(14:0/17:0cycw7) => CL(19:0cycw7/17:0cycw7/14:0/17:0cycw7) + Ethanolamine
PG(14:0/19:0cycw7) + PE(19:0cycw7/17:0cycw7) => Ethanolamine + CL(19:0cycw7/17:0cycw7/14:0/19:0cycw7)
PG(17:0cycw7/14:0) + PE(19:0cycw7/17:0cycw7) => Ethanolamine + CL(19:0cycw7/17:0cycw7/17:0cycw7/14:0)
PG(17:0cycw7/19:0cycw7) + PE(19:0cycw7/17:0cycw7) => Ethanolamine + CL(19:0cycw7/17:0cycw7/17:0cycw7/19:0cycw7)
PG(19:0cycw7/14:0) + PE(19:0cycw7/17:0cycw7) => Ethanolamine + CL(19:0cycw7/17:0cycw7/19:0cycw7/14:0)
PG(19:0cycw7/17:0cycw7) + PE(19:0cycw7/17:0cycw7) => Ethanolamine + CL(19:0cycw7/17:0cycw7/19:0cycw7/17:0cycw7)
PG(18:1(9Z)/19:0cycw7) + PE(16:0/19:0cycw7) => Ethanolamine + CL(16:0/19:0cycw7/18:1(9Z)/19:0cycw7)
PG(19:0cycw7/14:0) + PE(16:0/19:0cycw7) => Ethanolamine + CL(16:0/19:0cycw7/19:0cycw7/14:0)
PG(19:0cycw7/16:1(9Z)) + PE(16:0/19:0cycw7) => Ethanolamine + CL(16:0/19:0cycw7/19:0cycw7/16:1(9Z))
PG(19:0cycw7/17:0cycw7) + PE(16:0/19:0cycw7) => Ethanolamine + CL(16:0/19:0cycw7/19:0cycw7/17:0cycw7)
PG(19:0cycw7/18:1(9Z)) + PE(16:0/19:0cycw7) => Ethanolamine + CL(16:0/19:0cycw7/19:0cycw7/18:1(9Z))
PG(14:0/14:0) + PE(19:0cycw7/18:1(9Z)) => Ethanolamine + CL(19:0cycw7/18:1(9Z)/14:0/14:0)
PG(14:0/18:1(9Z)) + PE(19:0cycw7/18:1(9Z)) => Ethanolamine + CL(19:0cycw7/18:1(9Z)/14:0/18:1(9Z))
PG(14:0/16:1(9Z)) + PE(16:1(9Z)/14:0) => Ethanolamine + CL(16:1(9Z)/14:0/14:0/16:1(9Z))
PG(14:0/18:1(9Z)) + PE(16:1(9Z)/14:0) => Ethanolamine + CL(16:1(9Z)/14:0/14:0/18:1(9Z))
PG(14:0/19:0cycw7) + PE(16:1(9Z)/14:0) => Ethanolamine + CL(16:1(9Z)/14:0/14:0/19:0cycw7)
PG(16:1(9Z)/14:0) + PE(16:1(9Z)/14:0) => Ethanolamine + CL(16:1(9Z)/14:0/16:1(9Z)/14:0)
PG(14:0/19:0cycw7) + PE(19:0cycw7/18:1(9Z)) => Ethanolamine + CL(19:0cycw7/18:1(9Z)/14:0/19:0cycw7)
PG(17:0cycw7/17:0cycw7) + PE(16:1(9Z)/14:0) => Ethanolamine + CL(16:1(9Z)/14:0/17:0cycw7/17:0cycw7)
PG(17:0cycw7/17:0cycw7) + PE(19:0cycw7/18:1(9Z)) => Ethanolamine + CL(19:0cycw7/18:1(9Z)/17:0cycw7/17:0cycw7)
PG(17:0cycw7/18:1(9Z)) + PE(19:0cycw7/18:1(9Z)) => Ethanolamine + CL(19:0cycw7/18:1(9Z)/17:0cycw7/18:1(9Z))
PG(18:1(9Z)/14:0) + PE(19:0cycw7/18:1(9Z)) => Ethanolamine + CL(19:0cycw7/18:1(9Z)/18:1(9Z)/14:0)
PG(18:1(9Z)/14:0) + PE(16:1(9Z)/14:0) => Ethanolamine + CL(16:1(9Z)/14:0/18:1(9Z)/14:0)
PG(18:1(9Z)/17:0cycw7) + PE(19:0cycw7/18:1(9Z)) => Ethanolamine + CL(19:0cycw7/18:1(9Z)/18:1(9Z)/17:0cycw7)
PG(18:1(9Z)/18:1(9Z)) + PE(16:1(9Z)/14:0) => Ethanolamine + CL(16:1(9Z)/14:0/18:1(9Z)/18:1(9Z))
PG(19:0cycw7/14:0) + PE(19:0cycw7/18:1(9Z)) => Ethanolamine + CL(19:0cycw7/18:1(9Z)/19:0cycw7/14:0)
PG(19:0cycw7/14:0) + PE(16:1(9Z)/14:0) => Ethanolamine + CL(16:1(9Z)/14:0/19:0cycw7/14:0)
PG(19:0cycw7/19:0cycw7) + PE(16:1(9Z)/14:0) => Ethanolamine + CL(16:1(9Z)/14:0/19:0cycw7/19:0cycw7)
PG(14:0/15:0cycw5) + PE(16:1(9Z)/15:0cycw5) => Ethanolamine + CL(16:1(9Z)/15:0cycw5/14:0/15:0cycw5)
PG(14:0/14:0) + PE(19:0cycw7/19:0cycw7) => Ethanolamine + CL(19:0cycw7/19:0cycw7/14:0/14:0)
PG(14:0/15:0cycw5) + PE(19:0cycw7/19:0cycw7) => Ethanolamine + CL(19:0cycw7/19:0cycw7/14:0/15:0cycw5)
PE(19:0cycw7/19:0cycw7) + PG(14:0/16:0) => CL(19:0cycw7/19:0cycw7/14:0/16:0) + Ethanolamine
PG(14:0/16:1(9Z)) + PE(19:0cycw7/19:0cycw7) => Ethanolamine + CL(19:0cycw7/19:0cycw7/14:0/16:1(9Z))
PG(14:0/17:0cycw7) + PE(19:0cycw7/19:0cycw7) => Ethanolamine + CL(19:0cycw7/19:0cycw7/14:0/17:0cycw7)
PG(14:0/16:1(9Z)) + PE(16:1(9Z)/15:0cycw5) => Ethanolamine + CL(16:1(9Z)/15:0cycw5/14:0/16:1(9Z))
PG(15:0cycw5/17:0cycw7) + PE(16:1(9Z)/15:0cycw5) => Ethanolamine + CL(16:1(9Z)/15:0cycw5/15:0cycw5/17:0cycw7)
PG(15:0cycw5/18:1(9Z)) + PE(16:1(9Z)/15:0cycw5) => Ethanolamine + CL(16:1(9Z)/15:0cycw5/15:0cycw5/18:1(9Z))
PG(15:0cycw5/19:0cycw7) + PE(16:1(9Z)/15:0cycw5) => Ethanolamine + CL(16:1(9Z)/15:0cycw5/15:0cycw5/19:0cycw7)
PG(14:0/19:0cycw7) + PE(19:0cycw7/19:0cycw7) => Ethanolamine + CL(19:0cycw7/19:0cycw7/14:0/19:0cycw7)
PG(17:0cycw7/14:0) + PE(19:0cycw7/19:0cycw7) => Ethanolamine + CL(19:0cycw7/19:0cycw7/17:0cycw7/14:0)
PG(17:0cycw7/16:0) + PE(19:0cycw7/19:0cycw7) => Ethanolamine + CL(19:0cycw7/19:0cycw7/17:0cycw7/16:0)
PG(17:0cycw7/16:1(9Z)) + PE(19:0cycw7/19:0cycw7) => Ethanolamine + CL(19:0cycw7/19:0cycw7/17:0cycw7/16:1(9Z))
PG(17:0cycw7/17:0cycw7) + PE(19:0cycw7/19:0cycw7) => Ethanolamine + CL(19:0cycw7/19:0cycw7/17:0cycw7/17:0cycw7)
PG(19:0cycw7/14:0) + PE(19:0cycw7/19:0cycw7) => Ethanolamine + CL(19:0cycw7/19:0cycw7/19:0cycw7/14:0)
PG(16:0/16:1(9Z)) + PE(16:1(9Z)/15:0cycw5) => Ethanolamine + CL(16:1(9Z)/15:0cycw5/16:0/16:1(9Z))
PG(16:1(9Z)/14:0) + PE(16:1(9Z)/15:0cycw5) => Ethanolamine + CL(16:1(9Z)/15:0cycw5/16:1(9Z)/14:0)
PG(16:1(9Z)/15:0cycw5) + PE(16:1(9Z)/15:0cycw5) => Ethanolamine + CL(16:1(9Z)/15:0cycw5/16:1(9Z)/15:0cycw5)
PG(16:1(9Z)/16:0) + PE(16:1(9Z)/15:0cycw5) => Ethanolamine + CL(16:1(9Z)/15:0cycw5/16:1(9Z)/16:0)
PG(16:1(9Z)/16:1(9Z)) + PE(16:1(9Z)/15:0cycw5) => Ethanolamine + CL(16:1(9Z)/15:0cycw5/16:1(9Z)/16:1(9Z))